2702.103 (emmamglass/bacterialvaginosis_interactions): Phenylalanine metabolism
Organism: Gardnerella vaginalis
6 reactions and 8 genes.
The model file names no subsystems; reactions are grouped by the subsystem or pathway that their identifiers have in BiGG, VMH, KEGG or MetaCyc, so a group may be only a fragment of its pathway.
Identifiers like gvh:HMPREF9231_0222 are KEGG genes, often of other species, which seem to stand in for this genome's matching genes.

- Phenylpyruvate + L-Glutamate <=> L-Phenylalanine + 2-Oxoglutarate in the cytosol. Phenylalanine Transaminase (EC 2.6.1.1, 2.6.1.5, 2.6.1.57), encoded by gvh:HMPREF9231_0222 or gvg:HMPREF0421_20325.
- NAD + CoA + Acetaldehyde <=> NADH + Acetyl-CoA + H+ in the cytosol. Acetaldehyde Dehydrogenase (Acetylating) (EC 1.2.1.10), encoded by gvg:HMPREF0421_21285.
- Phenylpyruvate <=> enol-Phenylpyruvate in the cytosol. Phenylpyruvate keto-enol-isomerase (EC 5.3.2.1), encoded by nop:Nos7524_1812.
- 2-Phenylacetamide + H2O + H+ <=> NH3 + PACT in the cytosol. 2-phenylacetamide amidohydrolase (EC 3.5.1.4), encoded by lagg:B0E33_10030.
- PACT + ATP + CoA => Phenylacetyl-CoA + PPi + AMP + 2 H+ in the cytosol. Phenylacetate-Coa Ligase (EC 6.2.1.30), encoded by dwd:DSCW_47150 or dov:DSCO28_35770.
- Hippurate + H2O <=> Glycine + Benzoate in the cytosol. N-Benzoylglycine amidohydrolase (EC 3.5.1.32), encoded by spe:Spro_3206.

Genes: gvh:HMPREF9231_0222, gvg:HMPREF0421_20325, gvg:HMPREF0421_21285, dwd:DSCW_47150, dov:DSCO28_35770, nop:Nos7524_1812, lagg:B0E33_10030, spe:Spro_3206